Glutamate metabolism in an organism or community that the file does not name
Subsystem of Recon 2.2 (macsbio/efmviz), a genome-scale metabolic model of an organism or community that the file does not name. It holds 22 reactions and 20 genes.

1. carbamoyl-phosphate synthase (ammonia) (mitochondria, EC 6.3.4.16
   -> carbamoyl phosphate(2-)  (mitochondrion)
   Genes: HGNC:2323

2. glutaminase (mitochondrial), EC 3.5.1.2
   L-glutamine -> L-glutamate(1-)  (mitochondrion)
   Genes: HGNC:29570 or HGNC:4331

3. glutamate dehydrogenase (NAD) (mitochondrial), EC 1.4.1.3
   L-glutamate(1-) -> 2-oxoglutarate(2-)  (mitochondrion)
   Genes: HGNC:4335 or HGNC:4336

4. 4-aminobutyrate transaminase, reversible (mitochondrial), EC 2.6.19.4
   gamma-aminobutyric acid + 2-oxoglutarate(2-) -> L-glutamate(1-) + 4-oxobutanoate  (mitochondrion)
   Genes: HGNC:23
   Note: NOTES: kh 1/6/03

5. glutamate dehydrogenase (NADP), mitochondrial, EC 1.4.1.4
   L-glutamate(1-) -> 2-oxoglutarate(2-)  (mitochondrion)
   Genes: HGNC:4335 or HGNC:4336

6. glutamate dehydrogenase (NAD) (mitochondrial), EC 1.4.1.3
   2-oxoglutarate(2-) -> L-glutamate(1-)  (mitochondrion)
   Genes: HGNC:4335 or HGNC:4336

7. 4-aminobutyrate transaminase, reversible (mitochondrial), EC 2.6.19.4
   L-glutamate(1-) + 4-oxobutanoate -> gamma-aminobutyric acid + 2-oxoglutarate(2-)  (mitochondrion)
   Genes: HGNC:23
   Note: NOTES: kh 1/6/03

8. 4-Aminobutyraldehyde:NAD+ oxidoreductase Urea cycle and metabolism of amino groups EC:1.2.1.3
   gamma-aminobutyric acid -> 4-ammoniobutanal  (mitochondrion)
   Genes: HGNC:403 or HGNC:404 or HGNC:407 or HGNC:412 or HGNC:877

9. 4-Aminobutyraldehyde:NAD+ oxidoreductase Urea cycle and metabolism of amino groups EC:1.2.1.3
   4-ammoniobutanal -> gamma-aminobutyric acid  (mitochondrion)
   Genes: HGNC:403 or HGNC:404 or HGNC:407 or HGNC:412 or HGNC:877

10. 4-aminobutanal:NAD+ 1-oxidoreductase; 4-aminobutyraldehyde:NAD+ oxidoreductase Urea cycle and metabolism of amino groups / beta-Alanine metabolism EC:1.2.1.3 EC:1.2.1.19
   gamma-aminobutyric acid -> 4-ammoniobutanal  (mitochondrion)
   Genes: HGNC:403 or HGNC:404 or HGNC:407 or HGNC:412 or HGNC:877

11. 4-aminobutanal:NAD+ 1-oxidoreductase; 4-aminobutyraldehyde:NAD+ oxidoreductase Urea cycle and metabolism of amino groups / beta-Alanine metabolism EC:1.2.1.3 EC:1.2.1.19
   4-ammoniobutanal -> gamma-aminobutyric acid  (mitochondrion)
   Genes: HGNC:403 or HGNC:404 or HGNC:407 or HGNC:412 or HGNC:877

12. glutamate dehydrogenase (NADP), mitochondrial, EC 1.4.1.4
   2-oxoglutarate(2-) -> L-glutamate(1-)  (mitochondrion)
   Genes: HGNC:4335 or HGNC:4336

13. Succinate-semialdehyde:NAD+ oxidoreductase Glutamate metabolism / Tyrosine metabolism / Butanoate metabolism EC:1.2.1.24 EC:1.2.1.16
   4-oxobutanoate -> succinate(2-)  (mitochondrion)
   Genes: HGNC:408

14. Succinate-semialdehyde:NAD+ oxidoreductase Glutamate metabolism / Tyrosine metabolism / Butanoate metabolism EC:1.2.1.24 EC:1.2.1.16
   succinate(2-) -> 4-oxobutanoate  (mitochondrion)
   Genes: HGNC:408

15. Succinate-semialdehyde:NADP+ oxidoreductase Glutamate metabolism / Tyrosine metabolism / Butanoate metabolism EC:1.2.1.16
   4-oxobutanoate -> succinate(2-)  (mitochondrion)

16. glutathione oxidoreductase, EC 1.8.1.7
   glutathione disulfide(2-) -> 2 glutathionate(1-)  (cytoplasm)
   Genes: HGNC:4623
   Note: NOTES: NCD, TV This EC (1.6.4.2) is obsolete.  The new EC is 1.8.1.7. http://www.genome.ad.jp/dbget-bin/www_bget?ec:1.6.4.2

17. glutathione oxidoreductase, EC 1.8.1.7
   glutathione disulfide(2-) -> 2 glutathionate(1-)  (mitochondrion)
   Genes: HGNC:4623
   Note: NOTES: NCD, TV This EC (1.6.4.2) is obsolete.  The new EC is 1.8.1.7. http://www.genome.ad.jp/dbget-bin/www_bget?ec:1.6.4.2

18. 1-pyrroline-5-carboxylate dehydrogenase, mitochondrial, EC 1.5.1.12
   1-pyrroline-5-carboxylate -> L-glutamate(1-)  (mitochondrion)
   Genes: HGNC:406

19. L-alanine transaminase, EC 2.6.1.2
   2-oxoglutarate(2-) + L-alanine -> L-glutamate(1-) + pyruvate  (cytoplasm)
   Genes: HGNC:18062 or HGNC:4552

20. glutamine synthetase, EC 6.3.1.2
   L-glutamate(1-) -> L-glutamine  (cytoplasm)
   Genes: HGNC:21016 or HGNC:4341

21. Glutamate Decarboxylase, EC 4.1.1.15
   L-glutamate(1-) -> gamma-aminobutyric acid  (cytoplasm)
   Genes: HGNC:4092 or HGNC:4093
   Note: NOTES: JLR- added h to balance

22. L-alanine transaminase, EC 2.6.1.2
   L-glutamate(1-) + pyruvate -> 2-oxoglutarate(2-) + L-alanine  (cytoplasm)
   Genes: HGNC:18062 or HGNC:4552

Genes: HGNC:23, HGNC:18062, HGNC:4552, HGNC:2323, HGNC:21016, HGNC:4341, HGNC:4092, HGNC:4093, HGNC:4335, HGNC:4336, HGNC:29570, HGNC:4331, HGNC:4623, HGNC:406, HGNC:408, HGNC:403, HGNC:404, HGNC:407, HGNC:412, HGNC:877